Cardiolipin Biosynthesis CL(16:0/18:0/16:0/14:0) (SMP0238026)

Organism: Homo sapiens
Category: Metabolite Pathway / Metabolic

Reactions among these elements:
1. Dihydroxyacetone phosphate + NADH => Glycerol 3-phosphate + NAD; catalysed by Glycerol-3-phosphate dehydrogenase [NAD(+)], cytoplasmic (GPD1)
2. LysoPA(16:0/0:0) + Stearoyl-CoA => PA(16:0/18:0) + Coenzyme A; catalysed by 1-Acyl-sn-glycerol-3-phosphate acyltransferase epsilon (AGPAT5)
3. Cytidine triphosphate + PA(16:0/18:0) => Pyrophosphate + CDP-DG(16:0/18:0); catalysed by Phosphatidate cytidylyltransferase 2 (CDS2)
4. CDP-DG(16:0/18:0) + Glycerol 3-phosphate => PGP(16:0/18:0) + Cytidine monophosphate; catalysed by CDP-diacylglycerol--glycerol-3-phosphate 3-phosphatidyltransferase, mitochondrial (PGS1)

Proteins:
Glycerol-3-phosphate dehydrogenase [NAD(+)], cytoplasmic (GPD1, P21695); 1-Acyl-sn-glycerol-3-phosphate acyltransferase epsilon (AGPAT5, Q9NUQ2); Phosphatidate cytidylyltransferase 2 (CDS2, O95674); CDP-diacylglycerol--glycerol-3-phosphate 3-phosphatidyltransferase, mitochondrial (PGS1, Q32NB8); Phosphatidylglycerophosphatase and protein-tyrosine phosphatase 1 (PTPMT1, Q8WUK0); Cardiolipin synthase (CRLS1, Q9UJA2); Glycerol-3-phosphate acyltransferase

Genes in the diagram:
GPAM

Metabolites:
CDP-DG(16:0/14:0); CDP-DG(16:0/18:0); Coenzyme A; Cytidine monophosphate; Cytidine triphosphate; Dihydroxyacetone phosphate; Glycerol 3-phosphate; Hydrogen Ion; LysoPA(16:0/0:0); NAD; NADH; PA(16:0/18:0); PG(16:0/16:0); PGP(16:0/18:0); Phosphate; Pyrophosphate; Stearoyl-CoA; Water

Description:
Cardiolipin (CL) is an important component of the inner mitochondrial membrane where it constitutes about 20% of the total lipid composition. It is essential for the optimal function of numerous enzymes that are involved in mitochondrial energy metabolism (Wikipedia). Cardiolipin biosynthesis occurs mainly in the mitochondria, but there also exists an alternative synthesis route for CDP-diacylglycerol that takes place in the endoplasmic reticulum. This second route may supplement this pathway. All membrane-localized enzymes are coloured dark green in the image. First, dihydroxyacetone phosphate (or glycerone phosphate) from glycolysis is used by the cytosolic enzyme glycerol-3-phosphate dehydrogenase [NAD(+)] to synthesize sn-glycerol 3-phosphate. Second, the mitochondrial outer membrane enzyme glycerol-3-phosphate acyltransferase esterifies an acyl-group to the sn-1 position of sn-glycerol 3-phosphate to form 1-acyl-sn-glycerol 3-phosphate (lysophosphatidic acid or LPA). Third, the enzyme 1-acyl-sn-glycerol-3-phosphate acyltransferase converts LPA into phosphatidic acid (PA or 1,2-diacyl-sn-glycerol 3-phosphate) by esterifying an acyl-group to the sn-2 position of the glycerol backbone. PA is then transferred to the inner mitochondrial membrane to continue cardiolipin synthesis. Fourth, magnesium-dependent phosphatidate cytidylyltransferase catalyzes the conversion of PA into CDP-diacylglycerol. Fifth, CDP-diacylglycerol--glycerol-3-phosphate 3-phosphatidyltransferase synthesizes phosphatidylglycerophosphate (PGP). Sixth, phosphatidylglycerophosphatase and protein-tyrosine phosphatase dephosphorylates PGP to form phosphatidylglycerol (PG). Last, cardiolipin synthase catalyzes the synthesis of cardiolipin by transferring a phosphatidyl group from a second CDP-diacylglycerol to PG. It requires a divalent metal cation cofactor.

References:
PMID 16678169, PMID 21173190, PMID 22409430, PMID 18238778, PMID 16460752, PMID 24549054, PMID 7772607, PMID 14702039, PMID 17974005